starch degradation V in an organism or community that the file does not name
Subsystem of YL27 (AGStecher/OMM12-Resource), a genome-scale metabolic model of an organism or community that the file does not name. It holds 12 reactions and 2 genes.

1. D-Ribose 1,5-phosphomutase, EC 5.4.2.2, 2.7.5.1
   Ribose 1-phosphate <-> ribose-5-phosphate  (cytosol)
   Genes: QQR08976_1

2. alpha-D-Hexose 1-phosphate 1,6-phosphomutase, EC 5.4.2.2, 2.7.5.1
   alpha-D-Hexose 1-phosphate <-> alpha-D-Hexose 6-phosphate  (cytosol)
   Genes: QQR08976_1

3. 1,4-alpha-D-Glucan:orthophosphate alpha-D-glucosyltransferase, EC 2.4.1.1
   Phosphate + Starch -> Glucose-1-phosphate + Amylose  (cytosol)
   Genes: QQR09929_1

4. alpha-D-Glucose 1-phosphate 1,6-phosphomutase, EC 5.4.2.2, 2.7.5.1
   Glucose-1-phosphate <-> D-glucose-6-phosphate  (cytosol)
   Genes: QQR08976_1

5. glycogen phosphorylase, EC 2.4.1.1
   Phosphate + branching glycogen <-> Glucose-1-phosphate + glycogen(n-1)branch  (cytosol)
   Genes: QQR09929_1

6. alpha-D-glucose 1,6-phosphomutase, EC 5.4.2.2, 2.7.5.1
   Glucose-1-phosphate <-> beta-D-Glucose 6-phosphate  (cytosol)
   Genes: QQR08976_1

7. Amylomaltase (maltotriose), EC 3.2.1.33, 2.4.1.25, 2.4.1.3
   Maltose + Amylotriose <-> D-Glucose + Maltotetraose  (cytosol)

8. Amylomaltase (maltotetraose), EC 3.2.1.33, 2.4.1.25, 2.4.1.3
   Maltose + Maltotetraose <-> D-Glucose + Maltopentaose  (cytosol)

9. Amylomaltase (maltopentaose), EC 3.2.1.33, 2.4.1.25, 2.4.1.3
   Maltose + Maltopentaose <-> D-Glucose + Maltohexaose  (cytosol)

10. Amylomaltase (maltohexaose), EC 3.2.1.33, 2.4.1.25, 2.4.1.3
   Maltose + Maltohexaose <-> D-Glucose + Maltoheptaose  (cytosol)

11. D-Ribose 1,5-phosphomutase, EC 5.4.2.2, 2.7.5.1
   Ribose 1-phosphate <-> alpha-D-Ribose 5-phosphate  (cytosol)
   Genes: QQR08976_1

12. R06185, EC 2.4.1.1
   Phosphate + Dextrin -> Glucose-1-phosphate + Amylose  (cytosol)
   Genes: QQR09929_1

Genes: QQR08976_1, QQR09929_1